CoA synthesis in Clostridium hathewayi DSM 13479
Subsystem of AGORA2 Clostridium hathewayi DSM 13479, a genome-scale metabolic model of Clostridium hathewayi DSM 13479, version 2.01. It holds 11 reactions and 12 genes.

1. acyl-carrier protein synthase (ACPS1), EC 2.7.8.7
   apoprotein + CoA => acyl carrier protein + H+ + adenosine 3,5-bismonophosphate(4-)  (cytosol)
   Genes: g.26553.CDS.3671

2. 2 dehydropantoate formaldehyde lyase 3 methyl 2 oxobutanoate forming (2DHPL)
   2-Dehydropantoate <=> 3-methyl-2-oxobutanoate + formaldehyde  (cytosol)
   Genes: g.26553.CDS.4668

3. 3-methyl-2-oxobutanoate hydroxymethyltransferase (MOHMT), EC 2.1.2.11
   3-methyl-2-oxobutanoate + H2O + 5,10-Methylenetetrahydrofolate => 2-Dehydropantoate + 5,6,7,8-Tetrahydrofolate  (cytosol)
   Genes: g.26553.CDS.4668

4. 2 dehydropantoate 2 reductase (DPRr), EC 1.1.1.169
   2-Dehydropantoate + H+ + NADPH <=> NADP+ + (R)-Pantoate  (cytosol)
   Genes: g.26553.CDS.5101 or (g.26553.CDS.205 or g.26553.CDS.5138 or g.26553.CDS.3008) or (g.26553.CDS.3008 or g.26553.CDS.5138 or g.26553.CDS.205)

5. pantothenate synthase (PANTS), EC 6.3.2.1
   beta-alanine + ATP + (R)-Pantoate => AMP + H+ + (R)-Pantothenate + Diphosphate  (cytosol)

6. Pantothenate Kinase (PNTK), EC 2.7.1.33
   ATP + (R)-Pantothenate => D-4-Phosphopantothenate + ADP + H+  (cytosol)
   Genes: g.26553.CDS.5996 or g.26553.CDS.1302

7. Phosphopantothenate-Cysteine Ligase (PPNCL3), EC 6.3.2.-, 6.3.2.5
   D-4-Phosphopantothenate + ATP + L-cysteine => N-((R)-4-Phosphopantothenoyl)-L-cysteine + AMP + H+ + Diphosphate  (cytosol)
   Genes: g.26553.CDS.5585

8. Phosphopantothenoylcysteine Decarboxylase (PPCDC), EC 4.1.1.36
   N-((R)-4-Phosphopantothenoyl)-L-cysteine + H+ => CO2 + Pantetheine 4-phosphate  (cytosol)
   Genes: g.26553.CDS.5585 and g.26553.CDS.5585

9. Phosphopantetheine Adenylyltransferase (Ec 2.7.7.3) (PTPAT)
   ATP + H+ + Pantetheine 4-phosphate => Dephospho-CoA + Diphosphate  (cytosol)
   Genes: g.26553.CDS.4961 or g.26553.CDS.1849

10. Dephospho Coenzyme A Kinase (DPCOAK), EC 2.7.1.24
   ATP + Dephospho-CoA => ADP + CoA + H+  (cytosol)
   Genes: g.26553.CDS.4556

11. (R)-4-Phosphopantothenate:L-Cysteine Ligase Ec:6.3.2.5 (r0671)
   D-4-Phosphopantothenate + CTP + L-cysteine => N-((R)-4-Phosphopantothenoyl)-L-cysteine + CMP + H+ + Diphosphate  (cytosol)
   Genes: g.26553.CDS.5585

Genes: g.26553.CDS.4668, g.26553.CDS.3671, g.26553.CDS.4556, g.26553.CDS.5101, g.26553.CDS.205, g.26553.CDS.5138, g.26553.CDS.3008, g.26553.CDS.5996, g.26553.CDS.1302, g.26553.CDS.5585, g.26553.CDS.4961, g.26553.CDS.1849